Nitrogen metabolism in an organism or community that the file does not name
Subsystem of SRR9274939.asm1 (Gibbons-Lab/2021_microbiome_course_data), a genome-scale metabolic model of an organism or community that the file does not name. It holds 6 reactions and 3 genes.
The model file names no subsystems; reactions are grouped by the subsystem or pathway that their identifiers have in BiGG, VMH, KEGG or MetaCyc, so a group may be only a fragment of its pathway.

1. Allantoinase (ALLTN), EC 3.5.2.5
   Allantoin + H2O -> Allantoate + H+  (cytosol)

2. Carboxylic acid dissociation (H2CO3D)
   CO2 + H2O <-> Carbonic acid  (cytosol)
   Genes: k141_16_8

3. Nitrite Reductase (Ubiquinole-8, periplasm) (NTRIR3pp)
   2 H+ [periplasm] + Nitrite [periplasm] + 3 Ubiquinol-8 [cytosol] -> 2 H2O [periplasm] + Ammonium [periplasm] + 3 Ubiquinone-8 [cytosol]

4. Ureidoglycolate hydrolase (UGLYCH), EC 3.5.1.116, 3.5.3.19
   H2O + 2 H+ + (-)-Ureidoglycolate -> CO2 + Glyoxylate + 2 Ammonium  (cytosol)

5. Glutamate dehydrogenase (NAD) (GDH1), EC 1.4.1.2, 1.4.1.3, 1.4.1.4
   L-Glutamate + H2O + NAD+ <-> 2-Oxoglutarate + 2 H+ + NADH + Ammonia  (cytosol)
   Genes: k141_16_22

6. L-glutamate ferredoxin oxidoreductase (GLMS_syn), EC 1.4.7.1
   2-Oxoglutarate + 2 Reduced ferredoxin + L-Glutamine + 2 H+ -> 2 Oxidized ferredoxin + 2 L-Glutamate  (cytosol)
   Genes: k141_38_105